Fatty acid oxidation in Staphylococcus aureus subsp aureus Mu3
Subsystem of AGORA2 Staphylococcus aureus subsp aureus Mu3, a genome-scale metabolic model of Staphylococcus aureus subsp aureus Mu3, version 2.01. It holds 9 reactions and 8 genes.

1. acetyl-CoA C-acyltransferase (butanoyl-CoA) (r), EC 2.3.1.16
   Acetyl-CoA + Butanoyl-CoA <=> 3-Oxohexanoyl-CoA + CoA  (cytosol)
   Genes: (SAHV_RS01165 or SAHV_RS03065 or SAHV_RS01820) or (SAHV_RS01820 or SAHV_RS03065)

2. acetyl-CoA C-acyltransferase (hexanoyl-CoA) (r), EC 2.3.1.16
   Acetyl-CoA + Hexanoyl-CoA (n-C6:0CoA) <=> 3-Oxooctanoyl-CoA + CoA  (cytosol)
   Genes: SAHV_RS01820 or SAHV_RS03065 or SAHV_RS01165

3. acetyl-CoA C-acyltransferase (octanoyl-CoA) (r), EC 2.3.1.16
   Acetyl-CoA + Octanoyl-CoA (n-C8:0CoA) <=> 3-Oxodecanoyl-CoA + CoA  (cytosol)
   Genes: SAHV_RS01165 or SAHV_RS03065 or SAHV_RS01820

4. acetyl-CoA C-acyltransferase (decanoyl-CoA) (r), EC 2.3.1.16
   Acetyl-CoA + Decanoyl-CoA (n-C10:0CoA) <=> 3-Oxododecanoyl-CoA + CoA  (cytosol)
   Genes: SAHV_RS03065 or SAHV_RS01820 or SAHV_RS01165

5. acetyl-CoA C-acyltransferase (dodecanoyl-CoA) (r), EC 2.3.1.16
   Acetyl-CoA + Dodecanoyl-CoA (n-C12:0CoA) <=> 3-Oxotetradecanoyl-CoA + CoA  (cytosol)
   Genes: SAHV_RS03065 or SAHV_RS01820 or SAHV_RS01165

6. acetyl-CoA C-acyltransferase (tetradecanoyl-CoA) (r), EC 2.3.1.16
   Acetyl-CoA + Tetradecanoyl-CoA (n-C14:0CoA) <=> 3-oxopalmitoyl-CoA(4-) + CoA  (cytosol)
   Genes: SAHV_RS03065 or SAHV_RS01820 or SAHV_RS01165

7. Acetyl Coenzyme A Carboxylase, EC 6.4.1.2
   Acetyl-CoA + ATP + Bicarbonate => ADP + H+ + Malonyl-CoA + phosphate  (cytosol)
   Genes: SAHV_RS08500 or SAHV_RS08505

8. Malonyl Coenzyme A-Acp Transacylase, EC 2.3.1.85
   acyl carrier protein + Malonyl-CoA <=> CoA + Malonyl-[acyl-carrier protein]  (cytosol)
   Genes: SAHV_RS06490

9. Acetyl Coenzyme A Acp Transacylase, EC 2.3.1.38
   acyl carrier protein + Acetyl-CoA <=> Acetyl-ACP + CoA  (cytosol)
   Genes: SAHV_RS05195 and SAHV_RS05190

Genes: SAHV_RS01165, SAHV_RS03065, SAHV_RS01820, SAHV_RS08500, SAHV_RS08505, SAHV_RS05195, SAHV_RS05190, SAHV_RS06490